zalophi_gcf (tomstoten/bionetwork_project), a genome-scale metabolic model of an organism or community that the file does not name: subsystems with one or two reactions
The model file names no subsystems; reactions are grouped by the subsystem or pathway that their identifiers have in BiGG, VMH, KEGG or MetaCyc, so a group may be only a fragment of its pathway.

- Riboflavin + ATP ⇌ FMN + ADP in the cytosol. ATP:riboflavin 5'-phosphotransferase (EC 2.7.1.26), no gene assigned.
- FAD + H2O → FMN + AMP + 2 H+ in the cytosol. FAD nucleotidohydrolase (EC 3.6.1.18, 3.6.1.9), no gene assigned.
Subsystem: Riboflavin metabolism

- Nicotinamide ribonucleotide + ATP ⇌ NAD + PPi in the cytosol. ATP:nicotinamide-nucleotide adenylyltransferase (EC 2.7.7.1, 2.7.7.18), no gene assigned.
- H2O + Nicotinamide ribonucleotide ⇌ ribose-5-phosphate + Nicotinamide + H+ in the cytosol. Nicotinamide D-ribonucleotide phosphoribohydrolase (EC 3.2.2.14, 3.2.2.6), no gene assigned.
Subsystem: Nicotinate and nicotinamide metabolism

- Malonyl-CoA + ACP ⇌ CoA in the cytosol. rxn46596_c (EC 2.3.1.39), no gene assigned.
- Acetyl-CoA + ACP ⇌ CoA in the cytosol. rxn40718_c (EC 2.3.1.38), no gene assigned.
Subsystem: superpathway of fatty acid biosynthesis initiation (E. coli)

- 2 N5-formyl-N5-hydroxy-L-ornithine + L-Glutamate + L-Lysine + L-Arginine + 2 L-Serine + 2 L-Threonine + L-2,4-Diaminobutyrate + L-Tyrosine ⇌ ferribactin + 12 H2O in the cytosol. RXN-11126, no gene assigned.
- 11 ATP + L-Glutamate + L-Lysine + L-Arginine + 2 L-Serine + L-Tyrosine + 2 L-Threonine + L-2,4-Diaminobutyrate + 2 N5-formyl-N5-hydroxy-L-ornithine ⇌ H2O + 11 PPi + 11 AMP + 22 H+ + ferribactin in the cytosol. rxn42091_c, no gene assigned.
Subsystem: pyoverdine I biosynthesis

- Glycerol-3-phosphate + strcoa ⇌ 1-octadecanoyl-sn-glycerol 3-phosphate + CoA in the cytosol. Rxnqt-4383.R (EC 2.3.1.15), no gene assigned.
Subsystem: superpathway of phospholipid biosynthesis I (bacteria)

- PPi → dCTP in the cytosol. Deoxycytidine Triphosphate:Dna Deoxynucleotidyltransferase (Dna-Directed) (EC 2.7.7.7), no gene assigned.
- PPi → TTP in the cytosol. Deoxythymidine Triphosphate:Dna Deoxynucleotidyltransferase (Dna-Directed) (EC 2.7.7.7), no gene assigned.
Subsystem: Pyrimidine metabolism

- Pyridoxol + NADP ⇌ Pyridoxal + NADPH + H+ in the cytosol. Pyridoxine:NADP+ 4-oxidoreductase (EC 1.1.1.65), no gene assigned.
- ATP + Pyridoxal ⇌ Pyridoxal phosphate + ADP + H+ in the cytosol. ATP:pyridoxal 5'-phosphotransferase (EC 2.7.1.35), no gene assigned.
Subsystem: Vitamin B6 metabolism

- H2O + H+ + p-Aminophenol ⇌ NH3 + Quinol in the cytosol. benzene-1,4-diol synthase (EC 3.5.4.-), no gene assigned.
Subsystem: 4-aminophenol degradation

- L-Lysine + H+ → Cadaverine + CO2 in the cytosol. Lysine Decarboxylase (EC 4.1.1.18), no gene assigned.
- N6,N6,N6-Trimethyl-L-lysine + 2 Protein ⇌ Protein N6,N6,N6-trimethyl-L-lysine + 2 H2O in the cytosol. rxn11598 (EC 3.4.-.-), no gene assigned.
Subsystem: Lysine degradation

- Oxaloacetate + GTP ⇌ GDP + Phosphoenolpyruvate + CO2 in the cytosol. Gtp:Oxaloacetate Carboxy-Lyase (Adding Gtp;Phosphoenolpyruvate-Forming) (EC 4.1.1.32), no gene assigned.
Subsystem: Glycolysis / Gluconeogenesis

- H2O + CO2 → Formate + CTP + H+ in the cytosol. rxn43505_c, no gene assigned.
- H2O + CO2 → Formate + UTP + H+ in the cytosol. rxn44805_c, no gene assigned.
Subsystem: pyrimidine deoxyribonucleotides de novo biosynthesis II

- 3 O2 + ProtoporphyrinogenIX ⇌ 3 H2O2 + Protoporphyrin in the cytosol. Protoporphyrinogen Oxidase (EC 1.3.3.4), no gene assigned.
Subsystem: Porphyrin and chlorophyll metabolism

- L-Alanine → Pyruvate + L-Tyrosine in the cytosol. rxn45449_c, no gene assigned.
Subsystem: L-tyrosine degradation III

- ATP + Glycerol ⇌ ADP + H+ + Glycerol-3-phosphate in the cytosol. ATP:glycerol 3-phosphotransferase (EC 2.7.1.30), no gene assigned.
- 1,2-Diacyl-sn-glycerol + ATP ⇌ ADP + H+ + 1,2-diacyl-sn-glycerol 3-phosphate in the cytosol. ATP:1,2-diacylglycerol 3-phosphotransferase (EC 2.7.1.107), no gene assigned.
Subsystem: Glycerolipid metabolism

- 2-Oxoglutarate + NAD + CoA ⇌ NADH + CO2 + Succinyl-CoA in the cytosol. 2-Oxoglutarate Dehydrogenase Complex (EC 1.2.1.M9, 1.2.4.2, 1.8.1.4), no gene assigned.
Subsystem: superpathway of cytosolic glycolysis (plants), pyruvate dehydrogenase and TCA cycle

- H2O + CDP-diacylglycerol ⇌ CMP + 2 H+ + 1,2-diacyl-sn-glycerol 3-phosphate in the cytosol. CDPdiacylglycerol phosphatidylhydrolase (EC 3.6.1.26), no gene assigned.
- CTP + 1,2-diacyl-sn-glycerol 3-phosphate ⇌ PPi + CDP-diacylglycerol in the cytosol. CTP:phosphatidate cytidyltransferase (EC 2.7.7.41), no gene assigned.
Subsystem: Glycerophospholipid metabolism

- Glyceraldehyde3-phosphate + L-Glutamine + ribose-5-phosphate → 3 H2O + Phosphate + Pyridoxal phosphate + L-Glutamate + H+ in the cytosol. Pyridoxal 5'-Phosphate Synthase (Glutamine Hydrolyzing) (EC 4.3.3.6), no gene assigned.
Subsystem: pyridoxal 5'-phosphate biosynthesis II

- Tetrahydrofolate + 2 NAD ⇌ Folate + 2 NADH + 2 H+ in the cytosol. 5,6,7,8-Tetrahydrofolate:NAD+ oxidoreductase (EC 1.5.1.3), no gene assigned.
Subsystem: One carbon pool by folate

- Isobutyryl-CoA + 5 Methylmalonyl-CoA + 9 NADPH + 21 H+ + 7 Malonyl-CoA ⇌ 6,8a-Seco-6,8a-deoxy-5-oxoavermectin ''2b'' aglycone + 5 H2O + 9 NADP + 13 CoA + 12 CO2 in the cytosol. R06482, no gene assigned.
Subsystem: Biosynthesis of 12-, 14- and 16-membered macrolides

- ATP + NADH ⇌ NADPH + ADP + H+ in the cytosol. ATP:NADH 2'-phosphotransferase (EC 2.7.1.86), no gene assigned.
Subsystem: NAD/NADH phosphorylation and dephosphorylation

- 4 Pyruvate + 3 Cadaverine ⇌ Aphylline + 3 H2O + 4 L-Alanine + H+ in the cytosol. RXN-8688, no gene assigned.
- Aphylline ⇌ Lupanine in the cytosol. RXN-8692, no gene assigned.
Subsystem: lupanine biosynthesis

- L-Cysteine + HCN ⇌ H2S + L-3-Cyanoalanine + H+ in the cytosol. Cysteine hydrogen-sulfide-lyase (adding HCN) (EC 4.4.1.9), no gene assigned.
- L-Asparagine ⇌ H2O + L-3-Cyanoalanine in the cytosol. L-Asparagine Hydro-Lyase (3-Cyanoalanine-Forming) (EC 4.2.1.65), no gene assigned.
Subsystem: Cyanoamino acid metabolism

- H2O + ATP + L-Aspartate + L-Glutamine → PPi + AMP + L-Glutamate + 2 H+ + L-Asparagine in the cytosol. L-aspartate:L-glutamine amido-ligase (AMP-forming) (EC 6.3.5.4), no gene assigned.
- L-Alanine + 2-Oxoglutarate ⇌ Pyruvate + L-Glutamate in the cytosol. L-Alanine:2-oxoglutarate aminotransferase (EC 2.6.1.2), no gene assigned.
Subsystem: Alanine, aspartate and glutamate metabolism

- L-Alanine → L-Phenylalanine + Pyruvate in the cytosol. rxn48224_c, no gene assigned.
Subsystem: L-phenylalanine degradation III

- H2O + 1-Phosphatidyl-myo-inositol ⇌ Inositol 1-phosphate + H+ + 1,2-Diacyl-sn-glycerol in the cytosol. 1-Phosphatidyl-D-myo-inositol inositolphosphohydrolase (EC 3.1.4.3, 4.6.1.13), no gene assigned.
Subsystem: Inositol phosphate metabolism

- O2 + Palmitate + Red-NADPH-Hemoprotein-Reductases ⇌ H2O + Flavin in the cytosol. rxn46340_c, no gene assigned.
Subsystem: suberin monomers biosynthesis

- ADP → ATP + dADP in the cytosol. rxn45359_c, no gene assigned.
Subsystem: superpathway of purine nucleotides de novo biosynthesis II

- Phosphate + H+ → Carbamoylphosphate + L-Aspartate in the cytosol. rxn46468_c (EC 2.1.3.2), no gene assigned.
Subsystem: superpathway of histidine, purine, and pyrimidine biosynthesis

- ADP + H+ → Choline + ATP in the cytosol. rxn48239_c (EC 2.7.1.32), no gene assigned.
Subsystem: superpathway of phospholipid biosynthesis II (plants)

- Dehydrosqualene → 4,4'-Diaponeurosporene + 6 H+ in the cytosol. 4,4'-Diapophytoene:Fad Oxidoreductase (EC 1.3.8.2), no gene assigned.
- 3 FADH2 + 4,4'-Diaponeurosporene → 3 FAD + Dehydrosqualene in the cytosol. 4,4'-Diapophytoene:Fad Oxidoreductase (EC 1.3.8.o), no gene assigned.
Subsystem: Carotenoid biosynthesis

- ATP + L-Leucine + Indoleacetate → PPi + AMP + H+ in the cytosol. rxn46381_c, no gene assigned.
Subsystem: superpathway of indole-3-acetate conjugate biosynthesis

- 2 NO ⇌ O2 + N2 in the cytosol. R09996, no gene assigned.
Subsystem: nitrite-dependent anaerobic methane oxidation

- 11 NADPH + S-Adenosyl-L-methionine + Acetyl-CoA + 18 H+ + 8 Malonyl-CoA → 6 H2O + 11 NADP + 9 CoA + 8 CO2 + S-Adenosyl-homocysteine + Dihydromonacolin L in the cytosol. Acyl-Coa:Malonyl-Coa C-Acyltransferase (Decarboxylating, Oxoacyl- And Enoyl-Reducing, Thioester-Hydrolysing) (EC 2.3.1.161), no gene assigned.
Subsystem: lovastatin biosynthesis

- H2O + ATP + 7 H+ + N2 + 6 Reduced-flavodoxins ⇌ ADP + Phosphate + 2 NH3 + 6 Oxidized-flavodoxins in the cytosol. Reduced Flavodoxin:Dinitrogen Oxidoreductase (Atp-Hydrolysing) (EC 1.19.6.1), no gene assigned.
Subsystem: nitrogen fixation II (flavodoxin)

- 2 GSH + H2S2O3 ⇌ H+ + Sulfite + Oxidized glutathione + H2S in the cytosol. Thiosulfate:thiol sulfurtransferase (EC 2.8.1.3), no gene assigned.
Subsystem: Glutathione metabolism

- Pyruvate + L-Valine ⇌ L-Alanine + 3-Methyl-2-oxobutanoate in the cytosol. L-Valine:pyruvate aminotransferase (EC 2.6.1.66), no gene assigned.
Subsystem: Valine, leucine and isoleucine biosynthesis

- Histamine + S-Adenosyl-L-methionine → S-Adenosyl-homocysteine + H+ in the cytosol. rxn44609_c (EC 2.1.1.8), no gene assigned.
Subsystem: histamine degradation

- H2O ⇌ Dextrin in the cytosol. 1,4-alpha-D-Glucan glucanohydrolase (EC 3.2.1.1), no gene assigned.
Subsystem: Starch and sucrose metabolism

- D-Glucose [extracellular] + H+ [extracellular] ⇌ D-Glucose [cytosol] + H+ [cytosol]. D-glucose transport in via proton symport, no gene assigned.
Subsystem: 1,3-propanediol biosynthesis (engineered)

- 2 Fe2+ [extracellular] ⇌ 2 Fe2+ [cytosol]. RXN-9458.ce, no gene assigned.
Subsystem: iron reduction and absorption

- Dichloroacetate → Oxalate in the cytosol. RXN-9152, no gene assigned.
Subsystem: trichloroethene degradation